Ubiquinone and other terpenoid-quinone biosynthesis in Lactobacillus gasseri SV 16A US
Subsystem of AGORA2 Lactobacillus gasseri SV 16A US, a genome-scale metabolic model of Lactobacillus gasseri SV 16A US, version 2.01. It holds 21 reactions and 3 genes.
Reactions are grouped by the subsystem they have in other AGORA2 strains.

reaction | equation | compartment | EC | gene rule | PMID
HBZOPT: Hydroxybenzoate octaprenyltransferase | 4-hydroxybenzoate + all-trans-Octaprenyl diphosphate => 3-Octaprenyl-4-hydroxybenzoate + Diphosphate | cytoplasm | 2.5.1.39 | - | -
OPHBDC: Octaprenyl-hydroxybenzoate decarboxylase | 3-Octaprenyl-4-hydroxybenzoate + proton => 2-Octaprenylphenol + Carbon dioxide | cytoplasm | 4.1.1.- | - | -
OPHHX3: 2-Octaprenylphenol hydroxylase (anaerobic) | 2-Octaprenylphenol + 2 ATP + 3 Water + Nicotinamide adenine dinucleotide => 2-Octaprenyl-6-hydroxyphenol + 2 ADP + 3 proton + Nicotinamide adenine dinucleotide - reduced + 2 hydrogenphosphate | cytoplasm | - | - | -
OHPHM: 2-octaprenyl-6-hydroxyphenol methylase | 2-Octaprenyl-6-hydroxyphenol + S-Adenosyl-L-methionine => 2-Octaprenyl-6-methoxyphenol + S-Adenosyl-L-homocysteine + proton | cytoplasm | 2.1.1.222, 2.1.1.64 | - | -
OMPHHX3: 2-octaprenyl-6-methoxyphenol hydroxylase (anaerobic) | 2-Octaprenyl-6-methoxyphenol + 2 ATP + 3 Water + Nicotinamide adenine dinucleotide => 2-Octaprenyl-6-methoxy-1,4-benzoquinol + 2 ADP + 3 proton + Nicotinamide adenine dinucleotide - reduced + 2 hydrogenphosphate | cytoplasm | 1.14.13.- | - | -
OMBZLM: 2-Octaprenyl-6-methoxy-benzoquinol methylase | 2-Octaprenyl-6-methoxy-1,4-benzoquinol + S-Adenosyl-L-methionine => 2-Octaprenyl-3-methyl-6-methoxy- 1,4-benzoquinol + S-Adenosyl-L-homocysteine + proton | cytoplasm | 2.1.1.201 | - | -
OMMBLHX3: 2-Octaprenyl-3-methyl-6-methoxy-1,4-benzoquinol hydroxylase (anaerobic) | 2-Octaprenyl-3-methyl-6-methoxy- 1,4-benzoquinol + 2 ATP + 3 Water + Nicotinamide adenine dinucleotide => 2-Octaprenyl-3-methyl-5-hydroxy-6-methoxy-1,4-benzoquinol + 2 ADP + 3 proton + Nicotinamide adenine dinucleotide - reduced + 2 hydrogenphosphate | cytoplasm | 1.14.13.- | - | -
DMQMT: 3-Dimethylubiquinonol 3-methyltransferase | 2-Octaprenyl-3-methyl-5-hydroxy-6-methoxy-1,4-benzoquinol + S-Adenosyl-L-methionine => S-Adenosyl-L-homocysteine + proton + Ubiquinol-8 | cytoplasm | 2.1.1.64 | - | -
AMMQT7rev: S-adenosylmethione:2-demthylmenaquinone methyltransferase (menaquinone 7), reversed | S-Adenosyl-L-homocysteine + proton + Menaquinone 7 => 2-Demethylmenaquinone 7 + S-Adenosyl-L-methionine | cytoplasm | 2.1.1.163 | - | -
DHNAOT7: 1,4-dihydroxy-2-naphthoate polyprenyltransferase | 2-Demethylmenaquinone 7 + Carbon dioxide + Nicotinamide adenine dinucleotide - reduced + Diphosphate => 1,4-Dihydroxy-2-naphthoate + all-trans-Heptaprenyl diphosphate + Nicotinamide adenine dinucleotide | cytoplasm | 2.5.1.74 | - | -
DHNAOPT: 1,4-dihydroxy-2-naphthoate octaprenyltransferase (EC 2.5.1.74) | 1,4-Dihydroxy-2-naphthoate + Phytyl diphosphate <=> Carbon dioxide + Demethylphylloquinone + proton + Diphosphate | cytoplasm | 2.5.1.74 | WP_003653179.1 | -
DHNAOT: 1,4-dihydroxy-2-naphthoate octaprenyltransferase | 1,4-Dihydroxy-2-naphthoate + all-trans-Octaprenyl diphosphate => 2-Demethylmenaquinone 8 + Carbon dioxide + proton + Diphosphate | cytoplasm | - | 575604.3.1613.peg | -
AMMQT8r: S-adenosylmethione:2-demthylmenaquinone methyltransferase (menaquinone 8) | 2-Demethylmenaquinone 8 + S-Adenosyl-L-methionine <=> S-Adenosyl-L-homocysteine + proton + Menaquinone 8 | cytoplasm | - | 575604.3.1502.peg | -
DHNAOT4: 1,4-dihydroxy-2-naphthoate octaprenyltransferase | 1,4-Dihydroxy-2-naphthoate + proton + all-trans-Octaprenyl diphosphate => 2-Demethylmenaquinol 8 + Carbon dioxide + Diphosphate | cytoplasm | 2.5.1.74 | WP_003653179.1 | -
AMMQLT8: S-adenosylmethione:2-demthylmenaquinole methyltransferase (menaquinone 8) | 2-Demethylmenaquinol 8 + S-Adenosyl-L-methionine => S-Adenosyl-L-homocysteine + proton + Menaquinol 8 | cytoplasm | 2.1.1.163 | - | -
2S6HCC: 2 succinyl 6 hydroxy 2 4 cyclohexadiene 1 carboxylate synthase | 2-Oxoglutarate + proton + Isochorismate <=> 2-Succinyl-6-hydroxy-2,4-cyclohexadiene-1-carboxylate + Carbon dioxide + Pyruvate | cytoplasm | 4.2.99.20, 2.2.1.9 | - | -
SUCBZS: O-succinylbenzoate-CoA synthase | 2-Succinyl-6-hydroxy-2,4-cyclohexadiene-1-carboxylate => Water + o-Succinylbenzoate | cytoplasm | 4.2.1.- | - | -
SUCBZL: o-succinylbenzoate-CoA ligase | ATP + Coenzyme A + o-Succinylbenzoate => AMP + Diphosphate + O-Succinylbenzoyl-CoA | cytoplasm | 6.2.1.26 | - | -
NPHS: naphthoate synthase | O-Succinylbenzoyl-CoA => Coenzyme A + 1,4-Dihydroxy-2-naphthoate | cytoplasm | 4.1.3.36 | - | -
4HPL: 4-hydroxybenzoate:pyruvate ligase, reversible | 4-hydroxybenzoate + Pyruvate <=> chorismate | cytoplasm | - | - | -
ICHORS: isochorismate synthase | chorismate <=> Isochorismate | cytoplasm | 5.4.99.6 | - | -

Genes: 575604.3.1502.peg, WP_003653179.1, 575604.3.1613.peg